Methylglyoxal Metabolism in an organism or community that the file does not name
Subsystem of iEcDH1_1363 (pascalaldo/bigg_models_data), a genome-scale metabolic model of an organism or community that the file does not name. It holds 9 reactions and 8 genes.
The model file names no subsystems; reactions are grouped by the subsystem or pathway that their identifiers have in BiGG, VMH, KEGG or MetaCyc, so a group may be only a fragment of its pathway.

1. Aminoacetone:oxygen oxidoreductase(deaminating)(flavin-containing), EC 1.4.3.21, 1.4.3.4, 1.4.3.6
   Aminoacetone + H2O + O2 => Hydrogen peroxide + Methylglyoxal + Ammonium  (cytosol)

2. aldose reductase (methylglyoxal), EC 1.1.1, 1.1.1.-
   H+ + Methylglyoxal + NADPH => Acetol + NADP+  (cytosol)
   Genes: EcDH1_0687 or EcDH1_3401 or EcDH1_1861 or EcDH1_0696

3. glyoxalase III, EC 4.2.1.130
   H2O + Methylglyoxal => H+ + D-Lactate  (cytosol)

4. D-Lactaldehyde:NAD+ 1-oxidoreductase, EC 1.1.1.78, 1.1.1.79
   H+ + Methylglyoxal + NADH => D-Lactaldehyde + NAD+  (cytosol)
   Genes: EcDH1_4040

5. lacaldehyde reductase (R-propane-1,2-diol forming), EC 1.1.1.77
   H+ + D-Lactaldehyde + NADH <=> (R)-Propane-1,2-diol + NAD+  (cytosol)

6. L-Lactaldehyde:NADP+ 1-oxidoreductase, EC 1.1.1.283, 1.2.1.49
   H+ + Methylglyoxal + NADPH => L-Lactaldehyde + NADP+  (cytosol)

7. lactoylglutathione lyase, EC 4.4.1.5
   Reduced glutathione + Methylglyoxal => (R)-S-Lactoylglutathione  (cytosol)
   Genes: EcDH1_1989

8. hydroxyacylglutathione hydrolase, EC 3.1.2.6
   H2O + (R)-S-Lactoylglutathione => Reduced glutathione + H+ + D-Lactate  (cytosol)
   Genes: EcDH1_3396

9. methylglyoxal synthase, EC 4.2.3.3
   Dihydroxyacetone phosphate => Methylglyoxal + Phosphate  (cytosol)
   Genes: EcDH1_2680

Genes: EcDH1_0687, EcDH1_3401, EcDH1_1861, EcDH1_0696, EcDH1_3396, EcDH1_4040, EcDH1_1989, EcDH1_2680